model_modified (SysBioChalmers/EnzymeConstrained_humanModels): Glycosylphosphatidylinositol (GPI)-anchor biosynthesis
Organism: Homo sapiens
29 reactions and 24 genes.

reaction | equation | compartment | EC | gene rule | PMID
HMR_8379 | PI pool + UDP-N-acetylglucosamine => H+ + N-acetyl-D-glucosaminylphosphatidylinositol + UDP | cytosol | 2.4.1.198 | PIGQ or PIGH or PIGC or HERC3 or PYURF or PIGA or PIGP | -
HMR_8380 | H2O + N-acetyl-D-glucosaminylphosphatidylinositol => 6-(alpha-D-glucosaminyl)-1-phosphatidyl-1D-myo-inositol + acetate | cytosol | 3.5.1.89 | PIGL | -
HMR_8381 | 6-(alpha-D-glucosaminyl)-1-phosphatidyl-1D-myo-inositol + palmitoyl-CoA => CoA + glucosaminyl-acylphosphatidylinositol | cytosol | 2.3.-.- | PIGW | -
HMR_7185 | PI pool + UDP-N-acetylglucosamine => H+ + N-acetyl-D-glucosaminylphosphatidylinositol + UDP | endoplasmic reticulum | 2.4.1.198 | PIGQ or PIGH or PIGC or HERC3 or PYURF or PIGA or PIGP | -
HMR_7186 | H2O + N-acetyl-D-glucosaminylphosphatidylinositol => 6-(alpha-D-glucosaminyl)-1-phosphatidyl-1D-myo-inositol + acetate | endoplasmic reticulum | 3.5.1.89 | PIGL | -
HMR_7187 | 6-(alpha-D-glucosaminyl)-1-phosphatidyl-1D-myo-inositol + palmitoyl-CoA => CoA + glucosaminyl-acylphosphatidylinositol | endoplasmic reticulum | 2.3.-.- | PIGW | -
HMR_8383 | dolichyl-phosphate-D-mannose + glucosaminyl-acylphosphatidylinositol => dolichyl-phosphate + mgacpail heparan sulfate | endoplasmic reticulum | 2.4.1.- | PIGM or PIGX | -
HMR_8384 | dolichyl-phosphate-D-mannose + mgacpail heparan sulfate => dolichyl-phosphate + m2gacpail heparan sulfate | endoplasmic reticulum | 2.4.1.- | PIGV | -
HMR_8385 | dolichyl-phosphate-D-mannose + m2gacpail heparan sulfate => dolichyl-phosphate + m3gacpail heparan sulfate | endoplasmic reticulum | 2.4.1.- | PIGB | -
HMR_8393 | m3gacpail heparan sulfate + PE-LD pool => 1,2-diacylglycerol-LD-PE pool + em3gacpail heparan sulfate | endoplasmic reticulum | - | PIGF or PIGO or PIGG | -
HMR_8395: HMR 8395 | em3gacpail heparan sulfate + PE-LD pool => 1,2-diacylglycerol-LD-PE pool + emem2gacpail heparan sulfate | endoplasmic reticulum | - | PIGF or PIGG | -
HMR_8399: HMR 8399 | emem2gacpail heparan sulfate + PE-LD pool => 1,2-diacylglycerol-LD-PE pool + gpi heparan sulfate | endoplasmic reticulum | 2.7.-.- | PIGN | -
HMR_8404 | glycophosphatidylinositol-(GPI)-anchored-protein-precursor + gpi heparan sulfate => gpi + gpi | endoplasmic reticulum | - | PIGS or PIGU or PIGT or PIGK or GPAA1 | -
HMR_8405 | gpi + H2O => dgpi + H+ + palmitate | endoplasmic reticulum | 3.1.-.- | PGAP1 | -
HMR_8397: HMR 8397 | em3gacpail heparan sulfate + PE-LD pool => 1,2-diacylglycerol-LD-PE pool + em2emgacpail heparan sulfate | endoplasmic reticulum | 2.7.-.- | PIGN | -
HMR_8390 | dolichyl-phosphate-D-mannose + em2emgacpail heparan sulfate => dolichyl-phosphate + mem2emgacpail heparan sulfate | endoplasmic reticulum | 2.4.1.- | PIGZ | -
HMR_8407 | glycophosphatidylinositol-(GPI)-anchored-protein-precursor + mem2emgacpail heparan sulfate => gpi + mem2emgacpail | endoplasmic reticulum | - | PIGS or PIGU or PIGT or PIGK or GPAA1 | -
HMR_8398 | em2emgacpail heparan sulfate + PE-LD pool => 1,2-diacylglycerol-LD-PE pool + gpi heparan sulfate | endoplasmic reticulum | - | PIGF or PIGG | -
HMR_8402 | em2emgacpail heparan sulfate + glycophosphatidylinositol-(GPI)-anchored-protein-precursor => em2emgacpail + gpi | endoplasmic reticulum | - | PIGS or PIGU or PIGT or PIGK or GPAA1 | -
HMR_8403 | em2emgacpail + H2O => dem2emgacpail + H+ + palmitate | endoplasmic reticulum | 3.1.-.- | PGAP1 | -
HMR_8394 | m3gacpail heparan sulfate + PE-LD pool => 1,2-diacylglycerol-LD-PE pool + m2emgacpail heparan sulfate | endoplasmic reticulum | 2.7.-.- | PIGN | -
HMR_8389 | dolichyl-phosphate-D-mannose + m2emgacpail heparan sulfate => dolichyl-phosphate + m3emgacpail heparan sulfate | endoplasmic reticulum | 2.4.1.- | PIGZ | -
HMR_8401 | m3emgacpail heparan sulfate + PE-LD pool => 1,2-diacylglycerol-LD-PE pool + mem2emgacpail heparan sulfate | endoplasmic reticulum | - | PIGF or PIGO or PIGG | -
HMR_8396 | m2emgacpail heparan sulfate + PE-LD pool => 1,2-diacylglycerol-LD-PE pool + em2emgacpail heparan sulfate | endoplasmic reticulum | - | PIGF or PIGO or PIGG | -
HMR_8406 | glycophosphatidylinositol-(GPI)-anchored-protein-precursor + m3gacpail heparan sulfate => gpi + m3gacpail | endoplasmic reticulum | - | PIGS or PIGU or PIGT or PIGK or GPAA1 | -
HMR_8392 | m2gacpail heparan sulfate + PE-LD pool => 1,2-diacylglycerol-LD-PE pool + memgacpail heparan sulfate | endoplasmic reticulum | 2.7.-.- | PIGN | -
HMR_8388 | dolichyl-phosphate-D-mannose + memgacpail heparan sulfate => dolichyl-phosphate + m2emgacpail heparan sulfate | endoplasmic reticulum | 2.4.1.- | PIGB | -
HMR_8391 | mgacpail heparan sulfate + PE-LD pool => 1,2-diacylglycerol-LD-PE pool + emgacpail heparan sulfate | endoplasmic reticulum | 2.7.-.- | PIGN | -
HMR_8387 | dolichyl-phosphate-D-mannose + emgacpail heparan sulfate => dolichyl-phosphate + memgacpail heparan sulfate | endoplasmic reticulum | 2.4.1.- | PIGV | -

Genes: PIGQ, PIGH, PIGC, HERC3, PYURF, PIGA, PIGP, PIGL, PIGW, PIGM, PIGX, PIGV, PIGB, PIGZ, PIGN, PIGF, PIGO, PIGG, PIGS, PIGU, PIGT, PIGK, GPAA1, PGAP1